Pentose phosphate pathway in an organism or community that the file does not name
Subsystem of SRR9206036.asm1 (Gibbons-Lab/2021_microbiome_course_data), a genome-scale metabolic model of an organism or community that the file does not name. It holds 12 reactions and 10 genes.
The model file names no subsystems; reactions are grouped by the subsystem or pathway that their identifiers have in BiGG, VMH, KEGG or MetaCyc, so a group may be only a fragment of its pathway.

- D-Glucose 6-phosphate + NADP+ <=> 6-phospho-D-glucono-1,5-lactone + H+ + NADPH in the cytosol. Glucose 6-phosphate dehydrogenase (EC 1.1.1.363, 1.1.1.49), no gene assigned.
- 6-phospho-D-glucono-1,5-lactone + H2O => 6-Phospho-D-gluconate + H+ in the cytosol. 6-phosphogluconolactonase (EC 3.1.1.31), encoded by k141_64_88.
- 6-Phospho-D-gluconate => 2-Dehydro-3-deoxy-D-gluconate 6-phosphate + H2O in the cytosol. 6-phosphogluconate dehydratase (EC 4.2.1.12), encoded by k141_32_31.
- 2-Dehydro-3-deoxy-D-gluconate 6-phosphate => Glyceraldehyde 3-phosphate + Pyruvate in the cytosol. 2-dehydro-3-deoxy-phosphogluconate aldolase (EC 4.1.2.14, 4.1.2.55), no gene assigned.
- Glyceraldehyde 3-phosphate + Sedoheptulose 7-phosphate <=> D-Erythrose 4-phosphate + D-Fructose 6-phosphate in the cytosol. Transaldolase (EC 2.2.1.2), encoded by k141_37_1.
- Sedoheptulose 1,7-bisphosphate <=> Dihydroxyacetone phosphate + D-Erythrose 4-phosphate in the cytosol. Sedoheptulose 1,7-bisphosphate D-glyceraldehyde-3-phosphate-lyase (EC 4.1.2.13), encoded by k141_9_147.
- D-Erythrose 4-phosphate + D-Xylulose 5-phosphate <=> D-Fructose 6-phosphate + Glyceraldehyde 3-phosphate in the cytosol. Transketolase (EC 2.2.1.1), encoded by k141_53_40.
- Alpha-D-Ribose 5-phosphate + D-Xylulose 5-phosphate <=> Glyceraldehyde 3-phosphate + Sedoheptulose 7-phosphate in the cytosol. Transketolase (EC 2.2.1.1), encoded by k141_53_40.
- ATP + Sedoheptulose 7-phosphate => ADP + H+ + Sedoheptulose 1,7-bisphosphate in the cytosol. Phosphofructokinase (s7p) (EC 2.7.1.11), encoded by k141_21_118 or k141_46_144.
- D-Glucose 6-phosphate <=> Beta D glucose 6 phosphate in the cytosol. Glucose 6 phosphate isomerase (EC 5.1.3.15, 5.3.1.9), encoded by k141_21_221.
- Alpha-D-Ribose 5-phosphate <=> D-Ribulose 5-phosphate in the cytosol. Ribose-5-phosphate isomerase (EC 5.3.1.6), encoded by k141_64_39.
- D-Ribulose 5-phosphate <=> D-Xylulose 5-phosphate in the cytosol. Ribulose 5-phosphate 3-epimerase (EC 5.1.3.1), encoded by k141_64_68.

Genes: k141_32_31, k141_9_147, k141_21_221, k141_21_118, k141_46_144, k141_64_88, k141_64_68, k141_64_39, k141_37_1, k141_53_40